Path2Models BMID000000140920: Dioxin degradation
Organism: Rahnella aquatilis (strain ATCC 33071 / DSM 4594 / JCM 1683 / NBRC 105701 / NCIMB 13365 / CIP 78.65)
2 reactions and 3 genes.
The model assigns no subsystems; reactions are grouped by the KEGG pathway of their KEGG reaction, so a group may be only a fragment of its pathway. Arrows are two-way because the pipeline did not curate directions.

1. acetaldehyde:NAD+ oxidoreductase (CoA-acetylating), EC 1.2.1.10
   H(+) + NADH(2-) + acetyl-CoA(4-) <=> CoA + acetaldehyde + NAD(+)  (intracellular)
   Genes: Rahaq2_2033
   KEGG R00228

2. R03966, EC 5.3.2.-, 5.3.2.6
   (3E)-2-oxohex-3-enedioate <=> (3E)-2-oxohex-3-enedioate  (intracellular)
   Genes: Rahaq2_0135 or Rahaq2_0176
   KEGG R03966

Genes: Rahaq2_0135, Rahaq2_0176, Rahaq2_2033